One subsystem of cerevisiaeMod1 (notblank/Sacaromises-B-and-C), a genome-scale metabolic model of Saccharomyces cerevisiae S288C: 5 reactions and 4 genes.
The model file names no subsystems; reactions are grouped by the subsystem or pathway that their identifiers have in BiGG, VMH, KEGG or MetaCyc, so a group may be only a fragment of its pathway.

1. Aminoacetone:oxygen oxidoreductase(deaminating)(flavin-containing), EC 1.4.3.21, 1.4.3.4, 1.4.3.6
   Aminoacetone + H2O + O2 -> Hydrogen peroxide + Methylglyoxal + Ammonium  (cytosol)

2. L-Lactaldehyde:NADP+ 1-oxidoreductase, EC 1.1.1.283, 1.2.1.49
   H+ + Methylglyoxal + Nicotinamide adenine dinucleotide phosphate - reduced -> L-Lactaldehyde + Nicotinamide adenine dinucleotide phosphate  (cytosol)
   Genes: GRE2 [YOL151W] or GRE3 [YHR104W]

3. Lactoylglutathione lyase, EC 4.4.1.5
   Reduced glutathione + Methylglyoxal -> (R)-S-Lactoylglutathione  (cytosol)
   Genes: GLO1 [YML004C]

4. Hydroxyacylglutathione hydrolase, EC 3.1.2.6
   H2O + (R)-S-Lactoylglutathione -> Reduced glutathione + H+ + D-Lactate  (cytosol)
   Genes: GLO2 [YDR272W]

5. Methylglyoxal synthase, EC 4.2.3.3
   Dihydroxyacetone phosphate -> Methylglyoxal + Phosphate  (cytosol)

Genes: GLO2, GRE2, GRE3, GLO1

Subsystem: Methylglyoxal Metabolism